Cardiolipin Biosynthesis CL(a-13:0/i-15:0/i-21:0/i-12:0) (SMP0046497, PW047403)

Organism: Homo sapiens
Category: Disease

Summary:
Cardiolipin (CL) is an important component of the inner mitochondrial membrane where it constitutes about 20% of the total lipid composition. It is essential for the optimal function of numerous enzymes that are involved in mitochondrial energy metabolism. (Wikipedia) Cardiolipin biosynthesis occurs mainly in the mitochondria, but there also exists an alternative synthesis route for CDP-diacylglycerol that takes place in the endoplasmic reticulum. This second route may supplement this pathway. All membrane-localized enzymes are coloured dark green in the image. First, dihydroxyacetone phosphate (or glycerone phosphate) from glycolysis is used by the cytosolic enzyme glycerol-3-phosphate dehydrogenase [NAD(+)] to synthesize sn-glycerol 3-phosphate. Second, the mitochondrial outer membrane enzyme glycerol-3-phosphate acyltransferase esterifies an acyl-group to the sn-1 position of sn-glycerol 3-phosphate to form 1-acyl-sn-glycerol 3-phosphate (lysophosphatidic acid or LPA). Third, the enzyme 1-acyl-sn-glycerol-3-phosphate acyltransferase converts LPA into phosphatidic acid (PA or 1,2-diacyl-sn-glycerol 3-phosphate) by esterifying an acyl-group to the sn-2 position of the glycerol backbone. PA is then transferred to the inner mitochondrial membrane to continue cardiolipin synthesis. Fourth, magnesium-dependent phosphatidate cytidylyltransferase catalyzes the conversion of PA into CDP-diacylglycerol. Fifth, CDP-diacylglycerol--glycerol-3-phosphate 3-phosphatidyltransferase synthesizes phosphatidylglycerophosphate (PGP). Sixth, phosphatidylglycerophosphatase and protein-tyrosine phosphatase dephosphorylates PGP to form phosphatidylglycerol (PG). Last, cardiolipin synthase catalyzes the synthesis of cardiolipin by transferring a phosphatidyl group from a second CDP-diacylglycerol to PG. It requires a divalent metal cation cofactor. Newly synthesized cardiolipins undergo remodeling, a process carried out by the enzyme tafazzin. A mutated tafazzin gene disrupts this post-synthetic remodeling and causes Barth syndrome (BTHS), an X-linked human disease (PMID: 16973164). BTHS patients seem to lack acyl specificity and consequently, many potential cardiolipin species can exist (PMID: 16226238).

Proteins:
Phosphatidate cytidylyltransferase 2 (CDS2, O95674); Cardiolipin synthase (CRLS1, Q9UJA2); CDP-diacylglycerol--glycerol-3-phosphate 3-phosphatidyltransferase, mitochondrial (PGS1, Q32NB8); Glycerol-3-phosphate acyltransferase 1, mitochondrial (GPAM, Q9HCL2); Glycerol-3-phosphate dehydrogenase [NAD(+)], cytoplasmic (GPD1, P21695); Phosphatidylglycerophosphatase and protein-tyrosine phosphatase 1 (PTPMT1, Q8WUK0); 1-acyl-sn-glycerol-3-phosphate acyltransferase epsilon (AGPAT5, Q9NUQ2)

Metabolites:
Anteisotridecanoyl-CoA; CDP-DG(a-13:0/i-15:0); CDP-DG(i-21:0/i-12:0); CL(a-13:0/i-15:0/i-21:0/i-12:0); Coenzyme A; Cytidine monophosphate; Cytidine triphosphate; Dihydroxyacetone phosphate; Glycerol 3-phosphate; Hydrogen Ion; Isopentadecanoyl-CoA; LPA(a-13:0/0:0); NAD; NADH; PA(a-13:0/i-15:0); PG(a-13:0/i-15:0); PGP(a-13:0/i-15:0); Phosphate; Pyrophosphate; Water

Reactions and transport:
1. NADH + Dihydroxyacetone phosphate + Hydrogen Ion => NAD + Glycerol 3-phosphate; enzyme: Glycerol-3-phosphate dehydrogenase [NAD(+)], cytoplasmic (GPD1)
2. Anteisotridecanoyl-CoA + Glycerol 3-phosphate => Coenzyme A + LPA(a-13:0/0:0); enzyme: Glycerol-3-phosphate acyltransferase 1, mitochondrial (GPAM)
3. Isopentadecanoyl-CoA + LPA(a-13:0/0:0) => Coenzyme A + PA(a-13:0/i-15:0); enzyme: 1-acyl-sn-glycerol-3-phosphate acyltransferase epsilon (AGPAT5)
4. Cytidine triphosphate + PA(a-13:0/i-15:0) => CDP-DG(a-13:0/i-15:0) + Pyrophosphate; enzyme: Phosphatidate cytidylyltransferase 2 (CDS2); EC 2.7.7.41
5. CDP-DG(a-13:0/i-15:0) + Glycerol 3-phosphate => Cytidine monophosphate + PGP(a-13:0/i-15:0); enzyme: CDP-diacylglycerol--glycerol-3-phosphate 3-phosphatidyltransferase, mitochondrial (PGS1); EC 2.7.8.5
6. Water + PGP(a-13:0/i-15:0) => PG(a-13:0/i-15:0) + Phosphate; enzyme: Phosphatidylglycerophosphatase and protein-tyrosine phosphatase 1 (PTPMT1)
7. CDP-DG(i-21:0/i-12:0) + PG(a-13:0/i-15:0) => Cytidine monophosphate + CL(a-13:0/i-15:0/i-21:0/i-12:0); enzyme: Cardiolipin synthase (CRLS1)

Linked pathways:
Glycolysis via Dihydroxyacetone phosphate

References:
PMID 16678169, PMID 21173190, PMID 22409430, PMID 18238778, PMID 16460752, PMID 24549054, PMID 7772607, PMID 14702039, PMID 17974005